One subsystem of Gut microbiome atlas model msp_0039, a genome-scale metabolic model of Lachnospiraceae bacterium hRUG904 / Clostridiales bacterium RUG495 / [Clostridium] sp. CAG:127 (metagenomic species pangenome msp_0039): 13 reactions.
The model file names no subsystems; reactions are grouped by the subsystem or pathway that their identifiers have in BiGG, VMH, KEGG or MetaCyc, so a group may be only a fragment of its pathway.

1. D-Glucitol:NAD+ 2-oxidoreductase, EC 1.1.1.14, 1.1.1.15
   NAD + Sorbitol <=> NADH + H+ + D-Fructose  (cytosol)

2. Protein-N(pai)-phosphohistidine:sugar N(pai)-phosphotransferase, EC 2.7.1.69
   H+ + D-Fructose + Protein N-pros-phosphohistidine => D-fructose-1-phosphate + Protein histidine  (cytosol)

3. ATP:D-fructose-1-phosphate 6-phosphotransferase, EC 2.7.1.56
   ATP + D-fructose-1-phosphate => ADP + D-fructose-1,6-bisphosphate  (cytosol)

4. D-Fructose 1-phosphate D-glyceraldehyde-3-phosphate-lyase, EC 4.1.2.13
   D-fructose-1-phosphate => Glycerone-phosphate + D-Glyceraldehyde  (cytosol)

5. L-Rhamnulose-1-phosphate lactaldehyde-lyase, EC 4.1.2.19
   L-Rhamnulose 1-phosphate <=> Glycerone-phosphate + L-Lactaldehyde  (cytosol)

6. L-Fucose ketol-isomerase, EC 5.3.1.25
   L-Fucose <=> L-Fuculose  (cytosol)

7. Protein-N(pai)-phosphohistidine:sugar N(pai)-phosphotransferase, EC 2.7.1.69
   H+ + D-Mannose + Protein N-pros-phosphohistidine => D-mannose-6-phosphate + Protein histidine  (cytosol)

8. D-Mannose 6-phosphate 1,6-phosphomutase, EC 5.4.2.8
   D-mannose-6-phosphate <=> D-Mannose1-phosphate  (cytosol)

9. GTP:alpha-D-mannose-1-phosphate guanylyltransferase, EC 2.7.7.13
   GTP + D-Mannose1-phosphate <=> PPi + GDP-mannose  (cytosol)

10. GDPmannose 4,6-hydro-lyase, EC 4.2.1.47
   GDP-mannose => H2O + GDP-4-dehydro-D-rhamnose  (cytosol)

11. GDP-L-fucose:NADP+ 4-oxidoreductase (3,5-epimerizing), EC 1.1.1.271
   NADPH + H+ + GDP-4-dehydro-D-rhamnose => NADP + GDP-L-fucose  (cytosol)

12. Protein-N(pai)-phosphohistidine:sugar N(pai)-phosphotransferase, EC 2.7.1.69
   H+ + D-Mannitol + Protein N-pros-phosphohistidine => D-mannitol-1-phosphate + Protein histidine  (cytosol)

13. Protein-N(pai)-phosphohistidine:sugar N(pai)-phosphotransferase, EC 2.7.1.69
   H+ + L-Sorbose + Protein N-pros-phosphohistidine => L-Sorbose 1P + Protein histidine  (cytosol)

Subsystem: Fructose and mannose metabolism